2025-01-21-gap-filled-all-independent (C-CoMP-STC/GEM-mit1002), a genome-scale metabolic model of an organism or community that the file does not name: subsystems with one or two reactions
The model file names no subsystems; reactions are grouped by the subsystem or pathway that their identifiers have in BiGG, VMH, KEGG or MetaCyc, so a group may be only a fragment of its pathway.

Biosynthesis of siderophore group nonribosomal peptides
- H2O + Isochorismate => Pyruvate + 2,3-Dihydroxy-2,3-dihydrobenzoate in the cytosol. Isochorismate pyruvate-hydrolase (EC 3.3.2.1), encoded by 2468_gene.

Amino Acid Metabolism
- H2O + gly-asp-L <=> Glycine + L-Aspartate in the cytosol. aminopeptidase (EC 3.4.13.18), encoded by 3178_gene or 1948_gene or 1614_gene or 1614_gene.
- H2O + gly-glu-L <=> L-Glutamate + Glycine in the cytosol. methionyl aminopeptidase, encoded by 3178_gene or 1948_gene or 1614_gene or 1614_gene.

glycerol-3-phosphate to cytochrome bo oxidase electron transfer
- Glycerol-3-phosphate + Ubiquinone-8 => Glycerone-phosphate + Ubiquinol-8 in the cytosol. sn-glycerol 3-phosphate:ubiquinone-8 oxidoreductase (EC 1.1.99.5, 1.1.5.3), encoded by 193_gene.
- Glycerol-3-phosphate + 2-Demethylmenaquinone 8 => Glycerone-phosphate + 2-Demethylmenaquinol 8 in the cytosol. anaerobic glycerol-3-phosphate dehydrogenase (EC 1.1.99.5, 1.1.5.3), encoded by 193_gene.

(aminomethyl)phosphonate degradation
- H2O + PPi => 2 Phosphate + H+ in the cytosol. diphosphate phosphohydrolase (EC 3.6.1.1), encoded by 163_gene.

Valine, leucine, and isoleucine metabolism
- NAD + CoA + 3-Oxo-2-methylpropanoate <=> NADH + CO2 + Propionyl-CoA in the cytosol. 2-Methyl-3-oxopropanoate:NAD+ oxidoreductase (CoA-propanoylating) (EC 1.2.1.27), encoded by 3217_gene.
- NAD + 2-Isopropylmalate => NADH + CO2 + 4MOP in the cytosol. 3-isopropylmalate dehydrogenase, no gene assigned.

Cysteine Metabolism
- H2S2O3 + O-Acetyl-L-serine + trdrd => Acetate + H+ + Sulfite + L-Cysteine + trdox in the cytosol. O3-acetyl-L-serine:thiosulfate 2-amino-2-carboxyethyltransferase (reducing, L-cysteine-forming) (EC 2.5.1.49, 2.5.1.47), encoded by 2152_gene.
- H2O + Adenosine 3-5-bisphosphate => Phosphate + AMP in the cytosol. Adenosine 3',5'-bisphosphate 3'-phosphohydrolase (EC 3.1.3.7), encoded by 3872_gene.

Transport, Outer Membrane
- Cu2+ [cytosol] + H+ [extracellular space] => Cu2+ [extracellular space] + H+ [cytosol]. copper transport out via proton antiport, encoded by 242_gene and 241_gene and 243_gene.

Taurine and hypotaurine metabolism
- ATP + Acetate <=> ADP + Acetylphosphate in the cytosol. ATP:acetate phosphotransferase (EC 2.7.2.15, 2.7.2.1), encoded by 1420_gene.
- Phosphate + Acetyl-CoA <=> CoA + Acetylphosphate in the cytosol. acetyl-CoA:phosphate acetyltransferase (EC 2.3.1.8), encoded by 1421_gene.

2-deoxy-D-glucose 6-phosphate degradation
- NAD + 2-Deoxy-D-gluconate <=> NADH + H+ + 3-Dehydro-2-deoxy-D-gluconate in the cytosol. 2-deoxy-D-gluconate 3-dehydrogenase (EC 1.1.1.125), encoded by 2340_gene.

Purine and Pyrimidine Biosynthesis
- S-Dihydroorotate + Menaquinone 8 => Orotate + Menaquinol 8 in the cytosol. dihydroorotic acid (menaquinone-8) (EC 1.3.3.1), encoded by 1954_gene.
- H+ + dATP + GMP <=> GDP + dADP in the cytosol. guanylate kinase (GMP:dATP), encoded by 101_gene.

sporopollenin precursors biosynthesis
- H2O + Lauroyl-CoA => CoA + H+ + ddca in the cytosol. lauroyl-CoA hydrolase (EC 3.1.2.2), encoded by 1938_gene.

glycerol degradation I
- Glycerol [cytosol] <=> Glycerol [extracellular space]. glycerol transport in/out via diffusion reversible, encoded by 3158_gene.

superpathway of phospholipid biosynthesis I (bacteria)
- Glycerol-3-phosphate + strcoa => CoA + 1-octadecanoyl-sn-glycerol 3-phosphate in the cytosol. acyl-CoA:sn-glycerol-3-phosphate 1-O-acyltransferase (EC 2.3.1.15), encoded by 3918_gene.

Peptidoglycan Metabolism
- ATP + NH3 + Undecaprenyl-diphospho-N-acetylmuramoyl-(N-acetylglucosamine)-L-alanyl-D-glutamyl-L-lysyl-D-alanyl-D-alanine => ADP + Phosphate + H+ + Undecaprenyl-diphospho-N-acetylmuramoyl-(N-acetylglucosamine)-L-alanyl-D-glutaminyl-L-lysyl-D-alanyl-D-alanine in the cytosol. Undecaprenyl-diphospho-N-acetylmuramoyl-(N-acetylglucosamine)- (EC 6.3.1.2), encoded by 3079_gene.

Transport, periplasmatic
- H+ [extracellular space] + Uridine [extracellular space] <=> H+ [cytosol] + Uridine [cytosol]. Uridine permease, encoded by 1195_gene.

Carbon fixation pathways in prokaryotes
- NADPH + Acrylyl-CoA <=> NADP + Propionyl-CoA in the cytosol. propanoyl-CoA:NADP+ 2-oxidoreductase (EC 1.3.1.84, 1.3.1.-), encoded by 2424_gene.
- FAD + Succinate + H+ => Fumarate + FADH2 in the cytosol. Succinate:(acceptor) oxidoreductase (EC 1.3.99.1), encoded by 1866_gene and 1867_gene and 1868_gene and 1865_gene.

Anaplerotic Reactions
- H2O + Triphosphate => Phosphate + PPi + 2 H+ in the cytosol. Triphosphate phosphohydrolase (EC 3.6.1.25, 3.6.1.1), encoded by 624_gene.

Murein Biosynthesis
- H2O + two linked disacharide pentapeptide and tetrapeptide murein units (uncrosslinked, middle of chain) <=> D-Alanine + two linked disacharide tetrapeptide murein units (uncrosslinked, middle of chain) in the cytosol. murein D,D-carboxypeptidase (murein5p4p) (periplasm) (EC 3.4.16.4), encoded by 1826_gene.
- H2O + two disacharide linked murein units, pentapeptide crosslinked tetrapeptide (A2pm->D-ala) (middle of chain) <=> D-Alanine + two disacharide linked murein units, tetrapeptide corsslinked tetrapeptide (A2pm->D-ala) (middle of chain) in the cytosol. murein D,D-carboxypeptidase (murein5px4p) (periplasm) (EC 3.4.16.4), encoded by 1826_gene.

superoxide radicals degradation
- O2 + H2O2 => 2 H+ + 2 O2- in the cytosol. Superoxide:superoxide oxidoreductase (EC 1.15.1.1), encoded by 2966_gene.

Streptomycin biosynthesis
- H2O + Inositol 3-phosphate => Phosphate + L-Inositol in the cytosol. 1D-myo-Inositol 3-phosphate phosphohydrolase (EC 3.1.3.25), encoded by 2709_gene.

Citric Acid Cycle
- Fumarate + Menaquinol 8 <=> Succinate + Menaquinone 8 in the cytosol. fumarate reductase (EC 1.3.99.1), encoded by 1866_gene and 1867_gene and 1868_gene and 1865_gene.
- Fumarate + 2-Demethylmenaquinol 8 <=> Succinate + 2-Demethylmenaquinone 8 in the cytosol. fumarate reductase (EC 1.3.99.1), encoded by 1866_gene and 1867_gene and 1868_gene and 1865_gene.

rubber biosynthesis
- Isopentenyldiphosphate + Farnesyldiphosphate => PPi + H+ + trans,trans,cis-Geranylgeranyl diphosphate in the cytosol. Farnesyl diphosphate:Isopentenyl diphosphate farnesyl cistransferase (EC 2.5.1.-), encoded by 982_gene.

Fatty acid activation
- ATP + CoA + hexadecenoate => PPi + AMP + Hexadecenoyl-CoA in the cytosol. fatty-acid--CoA ligase (hexadecenoate), peroxisomal, encoded by 3251_gene.
- ATP + CoA + octadecenoate => PPi + AMP + Octadecenoyl-CoA in the cytosol. fatty-acid--CoA ligase (octadecenoate), encoded by 3251_gene.

formaldehyde oxidation II (glutathione-dependent)
- NADP + S-(Hydroxymethyl)glutathione <=> NADPH + H+ + S-Formylglutathione in the cytosol. S-(hydroxymethyl)glutathione:NADP+ oxidoreductase (EC 1.1.1.284), encoded by 2985_gene.

adenosylcobalamin biosynthesis II (aerobic)
- S-Adenosyl-L-methionine + UroporphyrinogenIII <=> S-Adenosyl-homocysteine + H+ + Precorrin 1 in the cytosol. S-adenosyl-L-methionine:uroporphyrinogen-III C-methyltransferase (EC 2.1.1.107), encoded by 682_gene.
- S-Adenosyl-L-methionine + Precorrin 1 <=> S-Adenosyl-homocysteine + Precorrin 2 in the cytosol. S-adenosyl-L-methionine:precorrin-1 C-methyltransferase (EC 2.1.1.107), encoded by 682_gene.

Butanoate metabolism
- ATP + CoA + Acetoacetate => PPi + AMP + H+ + Acetoacetyl-CoA in the cytosol. Acetoacetate:CoA ligase (AMP-forming) (EC 6.2.1.16), encoded by 3251_gene.
- FAD + H+ + 2-Hydroxyglutarate => 2-Oxoglutarate + FADH2 in the cytosol. 2-Hydroxyglutarate:(acceptor) 2-oxidoreductase (EC 1.1.99.2), no gene assigned. Closed in the default model.

Methionine Metabolism
- H2O + L-Methionine + trdox <=> trdrd + L-Methionine (R)-S-oxide in the cytosol. L-methionine:thioredoxin-disulfide S-oxidoreductase [L-methionine (R)-S-oxide-forming] (EC 1.8.4.14), encoded by 1942_gene.
- L-Serine + Homocysteine => Cystathionine + H2O in the cytosol. L-Serine hydro-lyase (adding homocysteine) (EC 4.2.1.22), no gene assigned. Closed in the default model.

Transport, Vacuolar
- Phosphate [cytosol] + H+ [cytosol] => Phosphate [extracellular space] + H+ [extracellular space]. Inorganic phosphate transporter (EC 2.A.20.-.-), encoded by 856_gene.

aerobic respiration I (cytochrome c)
- NADH + H+ + Ubiquinone-8 => NAD + Ubiquinol-8 in the cytosol. dihydronicotinamide adenine dinucleotide-coenzyme Q reductase (EC 1.6.5.3, 1.6.5.9, 1.6.5.2), encoded by 1625_gene and 3770_gene.
- Succinate + Ubiquinone-8 => Fumarate + Ubiquinol-8 in the cytosol. fumarate reductase complex (i.e. FRD, involved in anaerobic respiration, repressed in aerobic respiration) (EC 1.3.5.1, 1.3.99.1), encoded by 1866_gene and 1867_gene and 1868_gene and 1865_gene.

Biosynthesis of unsaturated fatty acids
- H2O + strcoa => CoA + H+ + ocdca in the cytosol. Stearoyl-CoA hydrolase (EC 3.1.2.2), encoded by 1938_gene.

enterobacterial common antigen biosynthesis
- UDP-N-acetylglucosamine + Undecaprenylphosphate <=> UMP + Undecaprenyl diphospho N-acetyl-glucosamine in the cytosol. UDP-N-acetyl-D-glucosamine:undecaprenyl-phosphate N-acetyl-D-glucosamine phosphotransferase (EC 2.7.8.33), encoded by 953_gene.

Thiamine metabolism
- Pyruvate + H+ + Glyceraldehyde3-phosphate => CO2 + 1-deoxy-D-xylulose5-phosphate in the cytosol. 1-Deoxy-D-xylulose-5-phosphate pyruvate-lyase (carboxylating) (EC 2.2.1.7), encoded by 2603_gene.
- ATP + Thiamin => AMP + TPP + H+ in the cytosol. ATP:thiamine diphosphotransferase (EC 2.7.6.2), no gene assigned.

long-chain fatty acid activation
- ATP + CoA + ocdca => PPi + AMP + H+ + strcoa in the cytosol. acyl-coenzyme A ligase (EC 6.2.1.3), encoded by 3251_gene.
- ATP + CoA + Myristic acid => PPi + AMP + H+ + Myristoyl-CoA in the cytosol. acyl-coenzyme A ligase (EC 6.2.1.3), encoded by 3251_gene.

L-valine degradation I
- FADH2 + Methacrylyl-CoA => FAD + H+ + Isobutyryl-CoA in the cytosol. isobutyryl-CoA dehydrogenase (EC 1.3.8.-), encoded by 1899_gene.

Amino acids and related molecules
- NAD + 3-Hydroxyisobutyrate <=> NADH + H+ + 3-Oxo-2-methylpropanoate in the cytosol. 3-Hydroxy-2-methylpropanoate:NAD+ oxidoreductase (EC 1.1.1.31), encoded by 3218_gene.

Starch and sucrose metabolism
- H2O + TRHL <=> 2 D-Glucose in the cytosol. alpha,alpha-Trehalose glucohydrolase (EC 3.2.1.28), encoded by 340_gene.
- Phosphate + Sucrose <=> D-Fructose + Glucose-1-phosphate in the cytosol. sucrose:phosphate alpha-D-glucosyltransferase (EC 2.4.1.7), encoded by 2422_gene.

Styrene degradation
- H2O + Acrylamide => NH3 + Acrylate in the cytosol. AMID5 (EC 3.5.1.4), encoded by 3639_gene.
- Lactoyl-CoA + Acetate => Acetyl-CoA + H+ + L-Lactate in the cytosol. rxn03798 (EC 2.8.3.1), no gene assigned. Closed in the default model.

Carbohydrates and related molecules
- H+ + Tartrate => CO2 + Glycerate in the cytosol. (R,R)-tartrate carboxy-lyase (D-glycerate-forming) (EC 4.1.1.73), encoded by 2019_gene.

superpathway of histidine, purine, and pyrimidine biosynthesis
- S-Dihydroorotate + Ubiquinone-8 => Orotate + Ubiquinol-8 in the cytosol. (S)-dihydroorotate:quinone oxidoreductase (EC 1.3.5.2, 1.3.3.1), encoded by 1954_gene.

Other Amino Acid Metabolism
- H2O + Acetamide => NH3 + Acetate in the cytosol. Acetamide amidohydrolase (EC 3.5.1.4), encoded by 3639_gene.

9-decynoate biosynthesis
- ATP + Decanoate + ACP => PPi + AMP + H+ + Decanoyl-ACP in the cytosol. acyl-[acyl-carrier-protein] synthetase  (n-C10:0) (EC 6.2.1.20), encoded by 1665_gene.

Cofactor and Prosthetic Group Metabolism
- H2O2 + trdrd => 2 H2O + trdox in the cytosol. hydrogen peroxide reductase (thioredoxin) (EC 1.11.1.-), encoded by 2124_gene.

Fructose and mannose metabolism
- D-mannose-6-phosphate <=> D-Mannose1-phosphate in the cytosol. D-Mannose 6-phosphate 1,6-phosphomutase (EC 5.4.2.8), encoded by 1861_gene.

beta-alanine biosynthesis II
- ATP + CoA + Propionate => PPi + AMP + H+ + Propionyl-CoA in the cytosol. Propanoate:CoA ligase (AMP-forming) (EC 6.2.1.17, 6.2.1.1), encoded by 1410_gene.

superpathway of branched chain amino acid biosynthesis
- NADP + (2R)-2,3-dihydroxy-3-methylbutanoate <=> NADPH + H+ + (2S)-2-hydroxy-2-methyl-3-oxobutanoate in the cytosol. (R)-2,3-Dihydroxy-3-methylbutanoate:NADP+ oxidoreductase (isomerizing) (EC 1.1.1.86), encoded by 3924_gene.

Chlorocyclohexane and chlorobenzene degradation
- NADH + O2 + H+ + Benzene => H2O + NAD + Phenol in the cytosol. phenol hydroxylase, encoded by 2008_gene and 2011_gene and 2010_gene and 2006_gene and 2009_gene and 2007_gene.
- NADH + O2 + H+ + Phenol => H2O + NAD + Catechol in the cytosol. phenol hydroxylase (EC 1.14.13.M20), encoded by 2008_gene and 2011_gene and 2010_gene and 2006_gene and 2009_gene and 2007_gene.

molybdenum cofactor biosynthesis
- PPi + Carboxyadenylated-MPT-synthases => ATP + MPT-Synthases [c0] in the cytosol. adenylyltransferase and sulfurtransferase MOCS3 (EC 2.7.7.80), encoded by 2247_gene.
- H+ + Molybdate + 5'-O-{[({[(5aR,8R,9aR)-2-amino-4-oxo-6-sulfanyl-7-sulfido-3,5,5a,8,9a,10-hexahydro-4H-pyrano[3,2-g]pteridin-8-yl]methoxy}phosphinato)oxy]phosphinato}adenosine => H2O + AMP + Mo-molybdopterin in the cytosol. adenylyl-molybdopterin:molybdate molybdate transferase (AMP-forming) (EC 2.10.1.1), encoded by 2147_gene.

bis(guanylyl molybdenum cofactor) biosynthesis
- H+ + Molybdopterin + Mo-molybdopterin <=> H2O + bis(molybdenum cofactor) in the cytosol. [c0], encoded by 1642_gene.
- 2 GTP + bis(molybdenum cofactor) <=> 2 PPi + bis(guanylyl molybdopterin) cofactor in the cytosol. [c0] (EC 2.7.7.77), encoded by 1642_gene.

guanylyl molybdenum cofactor biosynthesis
- GTP + Mo-molybdopterin <=> PPi + MGD in the cytosol. MobA (EC 2.7.7.77), encoded by 1642_gene.

Geraniol degradation
- ATP + H2CO3 + Geranoyl-CoA => ADP + Phosphate + H+ + Isohexenyl-glutaconyl-CoA in the cytosol. Geranoyl-CoA:carbon-dioxide ligase (ADP-forming) (EC 6.4.1.5), encoded by 753_gene.

Entner-Doudoroff pathway III (semi-phosphorylative)
- H2O + NAD + Glyceraldehyde3-phosphate => NADH + 2 H+ + 3-Phosphoglycerate in the cytosol. RXN-3443 (EC 1.2.1.3), encoded by 517_gene.

glycogen degradation I
- Phosphate + Maltotetraose <=> Glucose-1-phosphate + Amylotriose in the cytosol. maltodextrin phosphorylase (EC 2.4.1.1), encoded by 1473_gene.

Lysine degradation
- 2-Oxo-6-aminocaproate => H2O + H+ + delta1-Piperideine-2-carboxylate in the cytosol. 6-Amino-2-oxohexanoate cyclation, no gene assigned.

Transport, Endoplasmic Reticular
- O2 [extracellular space] => O2 [cytosol]. O2 transport via diffusion, no gene assigned.

aminopropanol phosphate biosynthesis II
- H+ + L-2-Amino-acetoacetate => CO2 + Aminoacetone in the cytosol. L-2-amino-3-oxobutanoate decarboxylation (spontaneous), no gene assigned.

L-lysine degradation VII
- H2O2 + 2-Oxo-6-aminocaproate => H2O + CO2 + 5-Aminopentanoate in the cytosol. RXN-8243, no gene assigned.

superpathway of purines degradation in plants
- H2O + H+ + Guanosine => NH3 + Xanthosine in the cytosol. Guanosine aminohydrolase (EC 3.5.4.15), no gene assigned. Closed in the default model.

D-arabinose degradation II
- D-Arabinose => D-Ribulose in the cytosol. D-arabinose aldose-ketose-isomerase (EC 5.3.1.3), no gene assigned. Closed in the default model.

Threonine and Lysine Metabolism
- NADPH + NH3 + 2 H+ + tetrahydrodipicolinate => NADP + meso-2,6-Diaminopimelate in the cytosol. diaminopimelate dehydrogenase, no gene assigned.

Insect hormone biosynthesis
- Juvenile hormone III + S-Adenosyl-homocysteine => Juvenile hormone III acid + S-Adenosyl-L-methionine in the cytosol. rxn11537 (EC 2.1.1.-), no gene assigned.
- Methanol + H+ + Juvenile hormone III acid => H2O + Juvenile hormone III in the cytosol. juvenile hormone III acylhydrolase (EC 3.1.1.59), no gene assigned.

iron reduction and absorption
- NADH + 2 fe3 => NAD + H+ + 2 Fe2+ in the cytosol. Fe2+:NAD+ oxidoreductase (EC 1.16.1.7), no gene assigned.

Teichoic acid biosynthesis
- all-trans-Hexaprenyl diphosphate + Isopentenyldiphosphate => PPi + H+ + all-trans-Heptaprenyl diphosphate in the cytosol. trans-hexaprenyltranstransferase (EC 2.5.1.30, 2.5.1.-), no gene assigned.

Fatty acid oxidation
- Hexadecenoyl-CoA => H+ + (2E)-Hexadecenoyl-CoA in the cytosol. hexadecenoyl-coa cis-trans isomerization (EC 5.3.3.8), no gene assigned.

L-isoleucine degradation I
- NAD + CoA + 3MOP => NADH + CO2 + 2-Methylbutyryl-CoA in the cytosol. (S)-3-methyl-2-oxopentanoate:NAD+ 2-oxidoreductase (CoA-methylbutanoylating) (EC 1.2.1.-, 1.2.1.25), no gene assigned. Closed in the default model.

glycerol degradation V
- Pyruvate + Glycerone-phosphate => Phosphoenolpyruvate + Glycerone in the cytosol. Phosphoenolpyruvate:glycerone phosphotransferase (EC 2.7.1.121), no gene assigned.

Synthesis and degradation of ketone bodies
- Succinyl-CoA + Acetoacetate => Succinate + Acetoacetyl-CoA in the cytosol. succinyl-CoA:acetoacetate CoA-transferase (EC 2.8.3.5), no gene assigned. Closed in the default model.
- Acetyl-CoA + Acetoacetate => HMG-CoA in the cytosol. (S)-3-hydroxy-3-methylglutaryl-CoA acetoacetate-lyase (acetyl-CoA-forming) (EC 4.1.3.4), no gene assigned.

vancomycin resistance I
- 2 D-Alanine => H2O + Ala-Ala in the cytosol. D-Ala-D-Ala dipeptidase (EC 3.4.17.14, 3.4.13.22), no gene assigned.

C5-Branched dibasic acid metabolism
- 2-Hydroxyglutarate + CoA + H+ => H2O + Glyoxalate + Propionyl-CoA in the cytosol. propanoyl-CoA:glyoxylate C-propanoyltransferase (thioester-hydrolysing, 2-carboxyethyl-forming) (EC 2.3.3.11), no gene assigned. Closed in the default model.

oxalate biosynthesis
- H2O + Oxaloacetate => Acetate + H+ + Oxalate in the cytosol. Oxaloacetate acetylhydrolase (EC 3.7.1.1), no gene assigned. Closed in the default model.

muropeptide degradation
- L-alanine-D-glutamate => L-alanine-L-glutamate in the cytosol. L-alanyl-gamma-glutamate epimerase (EC 5.1.1.-, 5.1.1.20), no gene assigned. Closed in the default model.
- L-alanine-L-glutamate + H2O => L-Glutamate + L-Alanine in the cytosol. L-alanyl-gamma-L-glutamate peptidase (EC 3.4.13.18), no gene assigned. Closed in the default model.

Nucleotide Metabolism
- AMP + Triphosphate => ADP + PPi in the cytosol. adenylate kinase (Inorganic triphosphate), no gene assigned. Closed in the default model.

superpathway of (Kdo)2-lipid A biosynthesis
- D-Ribulose5-phosphate => D-Arabinose5-phosphate in the cytosol. D-arabinose-5-phosphate aldose-ketose-isomerase (EC 5.3.1.13), no gene assigned.

Toluene degradation
- Benzaldehyde + H2O + NADP => NADPH + 2 H+ + Benzoate in the cytosol. benzaldehyde:NADP+ oxidoreductase (EC 1.2.1.7), no gene assigned. Closed in the default model.

Cofactor Metabolism
- 4-Oxobutanoate + Isochorismate => Pyruvate + SHCHC in the cytosol. 2-succinyl-6-hydroxy-2,4-cyclohexadiene-1-carboxylate synthase, no gene assigned. Closed in the default model.

Membrane Metabolism
- Chorismate => Pyruvate + SALC in the cytosol. salicylate synthase, no gene assigned. Closed in the default model.

1,3-propanediol biosynthesis (engineered)
- D-Glucose [extracellular space] + H+ [extracellular space] => D-Glucose [cytosol] + H+ [cytosol]. D-glucose transport in via proton symport, no gene assigned.